One subsystem of bin91.mdl (vicru93/Community-scale-metabolic-modelling-in-AD), a genome-scale metabolic model of an organism or community that the file does not name: 11 reactions and 9 genes.
The model file names no subsystems; reactions are grouped by the subsystem or pathway that their identifiers have in BiGG, VMH, KEGG or MetaCyc, so a group may be only a fragment of its pathway.

1. 2-amino-4-hydroxy-6-(D-erythro-1,2,3-trihydroxypropyl)-7,8-dihydropteridine glycolaldehyde-lyase, EC 4.1.2.25
   Dihydroneopterin <=> Glycolaldehyde + 6-hydroxymethyl dihydropterin  (cytosol)
   Genes: bin91.fa_assembly.RAST.CDS.820_mRNA and bin91.fa_assembly.RAST.CDS.820
   Rhea 10543, 10541; KEGG R03504; MetaNetX MNXR125603

2. ATP:2-amino-4-hydroxy-6-hydroxymethyl-7,8-dihydropteridine 6'-pyrophosphotransferase, EC 2.7.6.3
   ATP + 6-hydroxymethyl dihydropterin => AMP + H+ + 2-Amino-4-hydroxy-6-hydroxymethyl-7-8-dihydropteridinediphosphate  (cytosol)
   Genes: bin91.fa_assembly.RAST.CDS.423 and bin91.fa_assembly.RAST.CDS.423_mRNA
   Rhea 11413, 11415; KEGG R03503; MetaNetX MNXR100694, MNXR141999

3. 2-amino-4-hydroxy-6-hydroxymethyl-7,8-dihydropteridine-diphosphate:4-aminobenzoate 2-amino-4-hydroxydihydropteridine-6-methenyltransferase, EC 2.5.1.15
   ABEE + 2-Amino-4-hydroxy-6-hydroxymethyl-7-8-dihydropteridinediphosphate => PPi + H+ + Dihydropteroate  (cytosol)
   Genes: (bin91.fa_assembly.RAST.CDS.674 and bin91.fa_assembly.RAST.CDS.674_mRNA) or (bin91.fa_assembly.RAST.CDS.423 and bin91.fa_assembly.RAST.CDS.423_mRNA)
   Rhea 19950, 19952; KEGG R03067; MetaNetX MNXR138241, MNXR138353

4. 2-amino-4-hydroxy-6-hydroxymethyl-7,8-dihydropteridine:4-aminobenzoate 2-amino-4-hydroxydihydropteridine-6-methenyltransferase, EC 2.5.1.15
   ABEE + 6-hydroxymethyl dihydropterin <=> H2O + Dihydropteroate  (cytosol)
   Genes: (bin91.fa_assembly.RAST.CDS.674 and bin91.fa_assembly.RAST.CDS.674_mRNA) or (bin91.fa_assembly.RAST.CDS.423 and bin91.fa_assembly.RAST.CDS.423_mRNA)
   Rhea 30890; KEGG R03066; MetaNetX MNXR139168, MNXR140386

5. 7,8-dihydropteroate:L-glutamate ligase (ADP-forming), EC 6.3.2.17, 6.3.2.12
   ATP + L-Glutamate + Dihydropteroate => ADP + Phosphate + H+ + Dihydrofolate  (cytosol)
   Genes: bin91.fa_assembly.RAST.CDS.49
   Rhea 23587, 23585; KEGG R02237; MetaNetX MNXR138234, MNXR140043

6. chorismate:L-glutamine aminotransferase, EC 2.6.1.85
   L-Glutamine + Chorismate <=> L-Glutamate + ADC  (cytosol)
   Genes: bin91.fa_assembly.RAST.CDS.2002
   Rhea 11675; KEGG R01716; MetaNetX MNXR95440

7. Tetrahydrofolate:L-glutamate gamma-ligase (ADP-forming), EC 6.3.2.17
   ATP + L-Glutamate + Tetrahydrofolate => ADP + Phosphate + H+ + THF-L-glutamate  (cytosol)
   Genes: bin91.fa_assembly.RAST.CDS.49
   KEGG R00942; MetaNetX MNXR139015

8. GTP 8,9-hydrolase, EC 3.5.4.16
   H2O + GTP => Formamidopyrimidine nucleoside triphosphate  (cytosol)
   Genes: bin91.fa_assembly.RAST.CDS.1965
   KEGG R00428; MetaNetX MNXR138935

9. formamidopyrimidine nucleoside triphosphate amidohydrolase, EC 3.5.4.16
   H2O + Formamidopyrimidine nucleoside triphosphate <=> Formate + H+ + 2,5-Diaminopyrimidine nucleoside triphosphate  (cytosol)
   Genes: bin91.fa_assembly.RAST.CDS.1965
   KEGG R05046; MetaNetX MNXR138945

10. 2,5-Diaminopyrimidine nucleoside triphosphate mutase, EC 3.5.4.16
   2,5-Diaminopyrimidine nucleoside triphosphate <=> 2,5-Diamino-6-(5'-triphosphoryl-3',4'-trihydroxy-2'-oxopentyl)- amino-4-oxopyrimidine  (cytosol)
   Genes: bin91.fa_assembly.RAST.CDS.1965
   KEGG R05048; MetaNetX MNXR105383

11. 2-Amino-4-hydroxy-6-(erythro-1,2,3-trihydroxypropyl) dihydropteridine triphosphate hydrolase, EC 3.5.4.16
   2,5-Diamino-6-(5'-triphosphoryl-3',4'-trihydroxy-2'-oxopentyl)- amino-4-oxopyrimidine => H2O + 7,8-Dihydroneopterin 3'-triphosphate  (cytosol)
   Genes: bin91.fa_assembly.RAST.CDS.1965
   KEGG R04639; MetaNetX MNXR105370

Subsystem: Folate biosynthesis